Pathway: Metabolic pathways - Dechloromonas aromatica (part 5 of 8)
KEGG pathway dar01100
Organism: Dechloromonas aromatica (Prokaryotes > Bacteria > Betaproteobacteria > Dechloromonas)
The steps and any description are KEGG's general ones. This genome's genes are matched to them by orthology.

## C5 isoprenoid biosynthesis, non-mevalonate pathway (module M00096, partly present)
Step 6: 2-C-Methyl-D-erythritol 2,4-cyclodiphosphate <=> 1-Hydroxy-2-methyl-2-butenyl 4-diphosphate. 2-C-Methyl-D-erythritol 2,4-cyclodiphosphate + 2 Reduced ferredoxin <=> 1-Hydroxy-2-methyl-2-butenyl 4-diphosphate + H2O + 2 Oxidized ferredoxin (R08689, EC 1.17.7.1). Catalysed by (E)-4-hydroxy-3-methylbut-2-enyl-diphosphate synthase: Daro_2985. Alternatively: 1-Hydroxy-2-methyl-2-butenyl 4-diphosphate + H2O + Oxidized flavodoxin <=> 2-C-Methyl-D-erythritol 2,4-cyclodiphosphate + Reduced flavodoxin (R10859, EC 1.17.7.3). Catalysed by (E)-4-hydroxy-3-methylbut-2-enyl-diphosphate synthase: Daro_2985.
Step 7: 1-Hydroxy-2-methyl-2-butenyl 4-diphosphate <=> Isopentenyl diphosphate. 1-Hydroxy-2-methyl-2-butenyl 4-diphosphate + 2 Reduced ferredoxin + 2 H+ <=> Isopentenyl diphosphate + 2 Oxidized ferredoxin + H2O (R05884, EC 1.17.7.4). Catalysed by 4-hydroxy-3-methylbut-2-en-1-yl diphosphate reductase: Daro_3043.
Step 8: Isopentenyl diphosphate <=> Dimethylallyl diphosphate. Reaction R01123. No gene is listed for this step.

## De novo pyrimidine biosynthesis, glutamine (+ PRPP) => UMP (module M00051, partly present)
Step 1: L-Glutamine <=> Carbamoyl phosphate. 2 ATP + L-Glutamine + HCO3- + H2O <=> 2 ADP + Orthophosphate + L-Glutamate + Carbamoyl phosphate (R00575, EC 6.3.5.5). Catalysed by carbamoyl-phosphate synthase large subunit: Daro_0939; carbamoyl-phosphate synthase small subunit: Daro_0938.
Step 2: Carbamoyl phosphate <=> N-Carbamoyl-L-aspartate. Carbamoyl phosphate + L-Aspartate <=> Orthophosphate + N-Carbamoyl-L-aspartate (R01397, EC 2.1.3.2). Catalysed by aspartate carbamoyltransferase catalytic subunit: Daro_3890.
Step 3: N-Carbamoyl-L-aspartate <=> (S)-Dihydroorotate. (S)-Dihydroorotate + H2O <=> N-Carbamoyl-L-aspartate (R01993, EC 3.5.2.3). Catalysed by dihydroorotase: Daro_0506, Daro_3889.
Step 4: (S)-Dihydroorotate <=> Orotate. (S)-Dihydroorotate + Fumarate <=> Orotate + Succinate (R01867, EC 1.3.98.1). Catalysed by dihydroorotate dehydrogenase (fumarate): Daro_2839. Alternatively: (S)-Dihydroorotate + Quinone <=> Orotate + Hydroquinone (R01868, EC 1.3.5.2). Catalysed by dihydroorotate dehydrogenase: Daro_1164.
Step 5: Orotate + 5-Phospho-alpha-D-ribose 1-diphosphate <=> Orotidine 5'-phosphate. Orotidine 5'-phosphate + Diphosphate <=> Orotate + 5-Phospho-alpha-D-ribose 1-diphosphate (R01870, EC 2.4.2.10). Catalysed by orotate phosphoribosyltransferase: Daro_0122.
Step 6: Orotidine 5'-phosphate <=> UMP. Orotidine 5'-phosphate <=> UMP + CO2 (R00965, EC 4.1.1.23). Catalysed by orotidine-5'-phosphate decarboxylase: Daro_3450.

## Phenylacetate degradation, phenylaxetate => acetyl-CoA/succinyl-CoA (module M00878, partly present)
Step 1: Phenylacetic acid <=> Phenylacetyl-CoA. ATP + Phenylacetic acid + CoA <=> AMP + Diphosphate + Phenylacetyl-CoA (R02539, EC 6.2.1.30). Catalysed by phenylacetate-CoA ligase: Daro_0374, Daro_3366.
Step 2: Phenylacetyl-CoA <=> 2-(1,2-Epoxy-1,2-dihydrophenyl)acetyl-CoA. Phenylacetyl-CoA + Oxygen + NADPH + H+ <=> 2-(1,2-Epoxy-1,2-dihydrophenyl)acetyl-CoA + H2O + NADP+ (R09838, EC 1.14.13.149). Catalysed by ring-1,2-phenylacetyl-CoA epoxidase subunit PaaA: Daro_0377; ring-1,2-phenylacetyl-CoA epoxidase subunit PaaB: Daro_0378; ring-1,2-phenylacetyl-CoA epoxidase subunit PaaC: Daro_0379; ring-1,2-phenylacetyl-CoA epoxidase subunit PaaD: Daro_0380; ring-1,2-phenylacetyl-CoA epoxidase subunit PaaE: Daro_0381.
Step 3: 2-(1,2-Epoxy-1,2-dihydrophenyl)acetyl-CoA <=> 2-Oxepin-2(3H)-ylideneacetyl-CoA (R09837, EC 5.3.3.18). Catalysed by 2-(1,2-epoxy-1,2-dihydrophenyl)acetyl-CoA isomerase: Daro_0371, Daro_2354.
Step 4: 2-Oxepin-2(3H)-ylideneacetyl-CoA <=> 3-Oxo-5,6-dehydrosuberyl-CoA semialdehyde. Reaction R09836. No gene is listed for this step.
Step 5: 3-Oxo-5,6-dehydrosuberyl-CoA semialdehyde <=> 3-Oxo-5,6-dehydrosuberyl-CoA. Reaction R09820. No gene is listed for this step.
Step 6: 3-Oxo-5,6-dehydrosuberyl-CoA <=> 5-Carboxy-2-pentenoyl-CoA. 3-Oxo-5,6-dehydrosuberyl-CoA + CoA <=> 5-Carboxy-2-pentenoyl-CoA + Acetyl-CoA (R09839, EC 2.3.1.223). Catalysed by 2-(1,2-epoxy-1,2-dihydrophenyl)acetyl-CoA isomerase: Daro_0371, Daro_2354.
Step 7: 5-Carboxy-2-pentenoyl-CoA <=> (3S)-3-Hydroxyadipyl-CoA. 5-Carboxy-2-pentenoyl-CoA + H2O <=> (3S)-3-Hydroxyadipyl-CoA (R06942, EC 4.2.1.17). Catalysed by enoyl-CoA hydratase: Daro_0176, Daro_0382, Daro_3320; 3-hydroxyacyl-CoA dehydrogenase / enoyl-CoA hydratase / 3-hydroxybutyryl-CoA epimerase: Daro_1547; 3-hydroxyacyl-CoA dehydrogenase / enoyl-CoA hydratase / 3-hydroxybutyryl-CoA epimerase / enoyl-CoA isomerase: Daro_2350.
Step 8: (3S)-3-Hydroxyadipyl-CoA <=> 3-Oxoadipyl-CoA. (3S)-3-Hydroxyadipyl-CoA + NAD+ <=> 3-Oxoadipyl-CoA + NADH + H+ (R06941, EC 1.1.1.157, 1.1.1.35). Catalysed by 3-hydroxybutyryl-CoA dehydrogenase: Daro_0372; 3-hydroxyacyl-CoA dehydrogenase / enoyl-CoA hydratase / 3-hydroxybutyryl-CoA epimerase: Daro_1547; 3-hydroxyacyl-CoA dehydrogenase / enoyl-CoA hydratase / 3-hydroxybutyryl-CoA epimerase / enoyl-CoA isomerase: Daro_2350.
Step 9: 3-Oxoadipyl-CoA <=> Succinyl-CoA. Succinyl-CoA + Acetyl-CoA <=> CoA + 3-Oxoadipyl-CoA (R00829, EC 2.3.1.16, 2.3.1.174). Catalysed by acetyl-CoA acyltransferase: Daro_0375, Daro_1550, Daro_2352.

## Cobalamin biosynthesis, aerobic, uroporphyrinogen III => precorrin 2 => cobyrinate a,c-diamide (module M00925, partly present)
Step 1: Uroporphyrinogen III <=> Precorrin 2. Reaction R03194 (Daro_3275, Daro_3672), as in step 1 of module M00924.
Step 2: Precorrin 2 <=> Precorrin 3A. S-Adenosyl-L-methionine + Precorrin 2 <=> S-Adenosyl-L-homocysteine + Precorrin 3A + H+ (R03948, EC 2.1.1.130). Catalysed by precorrin-2/cobalt-factor-2 C20-methyltransferase: Daro_1688.
Step 3: Precorrin 3A <=> Precorrin 3B. Reaction R05217. No gene is listed for this step.
Step 4: Precorrin 3B <=> Precorrin 4. S-Adenosyl-L-methionine + Precorrin 3B <=> S-Adenosyl-L-homocysteine + Precorrin 4 (R05180, EC 2.1.1.131). Catalysed by precorrin-3B C17-methyltransferase / cobalt-factor III methyltransferase: Daro_1685.
Step 5: Precorrin 4 <=> Precorrin 5. S-Adenosyl-L-methionine + Precorrin 4 <=> S-Adenosyl-L-homocysteine + Precorrin 5 (R05181, EC 2.1.1.133). Catalysed by precorrin-4/cobalt-precorrin-4 C11-methyltransferase: Daro_1693.
Step 6: Precorrin 5 <=> Precorrin 6X. Reaction R05219. No gene is listed for this step.
Step 7: Precorrin 6X <=> Precorrin 6Y. Reaction R05150. No gene is listed for this step.
Step 8: Precorrin 6Y <=> Precorrin 8X. 2 S-Adenosyl-L-methionine + Precorrin 6Y <=> 2 S-Adenosyl-L-homocysteine + Precorrin 8X + CO2 (R05149, EC 2.1.1.132). Catalysed by precorrin-6B C5,15-methyltransferase / cobalt-precorrin-6B C5,C15-methyltransferase: Daro_1689.
Step 9: Precorrin 8X <=> Hydrogenobyrinate (R05177, EC 5.4.99.61). Catalysed by precorrin-8X/cobalt-precorrin-8 methylmutase: Daro_1691.
Step 10: Hydrogenobyrinate <=> Hydrogenobyrinate a,c diamide. Hydrogenobyrinate + 2 L-Glutamine + 2 ATP + 2 H2O <=> Hydrogenobyrinate a,c diamide + 2 Orthophosphate + 2 L-Glutamate + 2 ADP (R05224, EC 6.3.5.9). Catalysed by cobyrinic acid a,c-diamide synthase: Daro_4034.
Step 11: Hydrogenobyrinate a,c diamide <=> Cob(II)yrinate a,c diamide. Reaction R05227. No gene is listed for this step.

## Formaldehyde assimilation, serine pathway (module M00346, partly present)
Step 1: Glycine <=> L-Serine. 5,10-Methylenetetrahydrofolate + Glycine + H2O <=> Tetrahydrofolate + L-Serine (R00945, EC 2.1.2.1). Catalysed by glycine hydroxymethyltransferase: Daro_0603.
Step 2: L-Serine <=> Hydroxypyruvate. Reaction R00588. No gene is listed for this step.
Step 3: Hydroxypyruvate <=> D-Glycerate. D-Glycerate + NAD+ <=> Hydroxypyruvate + NADH + H+ (R01388, EC 1.1.1.29). Catalysed by glycerate dehydrogenase: Daro_0672.
Step 4: D-Glycerate <=> 2-Phospho-D-glycerate. D-Glycerate + ATP <=> 2-Phospho-D-glycerate + ADP (R08572, EC 2.7.1.165). Catalysed by glycerate 2-kinase: Daro_2118.
Step 5: 2-Phospho-D-glycerate <=> Phosphoenolpyruvate. Reaction R00658 (Daro_2364), as in step 9 of module M00001.
Step 6: Phosphoenolpyruvate <=> Oxaloacetate. Reaction R00345 (Daro_1759), as in step 3 of module M00173.
Step 7: Oxaloacetate <=> (S)-Malate. Reaction R00342 (Daro_2867), as in step 10 of module M00009.
Step 8: (S)-Malate <=> L-Malyl-CoA. Reaction R01256. No gene is listed for this step.
Step 9: L-Malyl-CoA <=> Glyoxylate. Reaction R00473. No gene is listed for this step.
Step 10: Glyoxylate <=> Glycine. Reaction R00588. No gene is listed for this step.

## Leucine degradation, leucine => acetoacetate + acetyl-CoA (module M00036, partly present)
Step 1: L-Leucine <=> 4-Methyl-2-oxopentanoate. L-Leucine + 2-Oxoglutarate <=> 4-Methyl-2-oxopentanoate + L-Glutamate (R01090, EC 2.6.1.42). Catalysed by branched-chain amino acid aminotransferase: Daro_3294, Daro_4078.
Step 2: 4-Methyl-2-oxopentanoate + Enzyme N6-(lipoyl)lysine => [Dihydrolipoyllysine-residue (2-methylpropanoyl)transferase] S-(3-methylbutanoyl)dihydrolipoyllysine. Reaction R07601 then R07602. No gene is listed for this step.
Step 3: [Dihydrolipoyllysine-residue (2-methylpropanoyl)transferase] S-(3-methylbutanoyl)dihydrolipoyllysine <=> 3-Methylbutanoyl-CoA + Enzyme N6-(dihydrolipoyl)lysine. Reaction R04097. No gene is listed for this step.
Step 4: Enzyme N6-(dihydrolipoyl)lysine <=> Enzyme N6-(lipoyl)lysine. Reaction R07618 (Daro_0440, Daro_2857), as in step 6 of module M00009.
Step 5: From the product of step 3: 3-Methylbutanoyl-CoA <=> 3-Methylcrotonyl-CoA. 3-Methylbutanoyl-CoA + FAD <=> 3-Methylcrotonyl-CoA + FADH2 (R04095, EC 1.3.8.4, 1.3.8.7). Catalysed by acyl-CoA dehydrogenase: Daro_2353; isovaleryl-CoA dehydrogenase: Daro_0100.
Step 6: 3-Methylcrotonyl-CoA <=> 3-Methylglutaconyl-CoA. ATP + 3-Methylcrotonyl-CoA + HCO3- <=> ADP + Orthophosphate + 3-Methylglutaconyl-CoA (R04138, EC 6.4.1.4). Catalysed by 3-methylcrotonyl-CoA carboxylase alpha subunit: Daro_0089; 3-methylcrotonyl-CoA carboxylase beta subunit: Daro_0092.
Step 7: 3-Methylglutaconyl-CoA <=> (S)-3-Hydroxy-3-methylglutaryl-CoA. (S)-3-Hydroxy-3-methylglutaryl-CoA <=> 3-Methylglutaconyl-CoA + H2O (R02085, EC 4.2.1.18). Catalysed by methylglutaconyl-CoA hydratase: Daro_0090, Daro_0383.
Step 8: (S)-3-Hydroxy-3-methylglutaryl-CoA <=> Acetoacetate. (S)-3-Hydroxy-3-methylglutaryl-CoA <=> Acetyl-CoA + Acetoacetate (R01360, EC 4.1.3.4). Catalysed by hydroxymethylglutaryl-CoA lyase: Daro_0086.

## Pyrimidine deoxyribonucleotide biosynthesis, UDP => dTTP (module M00938, partly present)
Step 1: UDP <=> dUDP. Reaction R02018 (Daro_0964), as in step 7 of module M00053.
Step 2: dUDP <=> dUTP. Reaction R02331 (Daro_2989), as in step 8 of module M00053.
Step 3: dUTP <=> dUMP. dUTP + H2O <=> dUMP + Diphosphate (R02100, EC 3.6.1.23). Catalysed by dUTP diphosphatase: Daro_3140.
Step 4: dUMP <=> dTMP. dUMP + 5,10-Methylenetetrahydrofolate <=> Dihydrofolate + dTMP (R02101, EC 2.1.1.45). Catalysed by thymidylate synthase: Daro_0593.
Step 5: dTMP <=> dTDP. ATP + dTMP <=> ADP + dTDP (R02094, EC 2.7.4.9). Catalysed by dTMP kinase: Daro_2197.
Step 6: dTDP <=> dTTP. ATP + dTDP <=> ADP + dTTP (R02093, EC 2.7.4.6). Catalysed by nucleoside-diphosphate kinase: Daro_2989.

## Thiamine biosynthesis, prokaryotes, AIR (+ DXP/tyrosine) => TMP/TPP (module M00127, partly present)
Step 1: Sulfur-carrier protein <=> Adenylyl-[sulfur-carrier protein]. Reaction R07459. No gene is listed for this step.
Step 2: Adenylyl-[sulfur-carrier protein] <=> Thiocarboxy-[sulfur-carrier protein]. Reaction R07461. No gene is listed for this step.
Step 3: New starting compound: L-Tyrosine <=> Iminoglycine. Reaction R10246. No gene is listed for this step.
Step 4: 1-Deoxy-D-xylulose 5-phosphate + Iminoglycine + Thiocarboxy-[sulfur-carrier protein] <=> 2-[(2R,5Z)-2-Carboxy-4-methylthiazol-5(2H)-ylidene]ethyl phosphate. 1-Deoxy-D-xylulose 5-phosphate + Iminoglycine + Thiocarboxy-[sulfur-carrier protein] <=> 2-[(2R,5Z)-2-Carboxy-4-methylthiazol-5(2H)-ylidene]ethyl phosphate + Sulfur-carrier protein + 2 H2O (R10247, EC 2.8.1.10). Catalysed by thiazole synthase: Daro_3861.
Step 5: 2-[(2R,5Z)-2-Carboxy-4-methylthiazol-5(2H)-ylidene]ethyl phosphate <=> 2-(2-Carboxy-4-methylthiazol-5-yl)ethyl phosphate. Reaction R09977. No gene is listed for this step.
Step 6: New starting compound: Aminoimidazole ribotide <=> 4-Amino-2-methyl-5-(phosphooxymethyl)pyrimidine. Aminoimidazole ribotide + S-Adenosyl-L-methionine <=> 4-Amino-2-methyl-5-(phosphooxymethyl)pyrimidine + 5'-Deoxyadenosine + L-Methionine + Formate + CO (R03472, EC 4.1.99.17). Catalysed by phosphomethylpyrimidine synthase: Daro_3921.
Step 7: 4-Amino-2-methyl-5-(phosphooxymethyl)pyrimidine <=> 4-Amino-5-hydroxymethyl-2-methylpyrimidine diphosphate. ATP + 4-Amino-2-methyl-5-(phosphooxymethyl)pyrimidine <=> ADP + 4-Amino-5-hydroxymethyl-2-methylpyrimidine diphosphate (R04509, EC 2.7.4.7). Catalysed by hydroxymethylpyrimidine/phosphomethylpyrimidine kinase: Daro_3900.
Step 8: 4-Amino-5-hydroxymethyl-2-methylpyrimidine diphosphate + 2-(2-Carboxy-4-methylthiazol-5-yl)ethyl phosphate <=> Thiamin monophosphate. 4-Amino-5-hydroxymethyl-2-methylpyrimidine diphosphate + 2-(2-Carboxy-4-methylthiazol-5-yl)ethyl phosphate <=> Thiamin monophosphate + Diphosphate + CO2 (R10712, EC 2.5.1.3). Catalysed by thiamine-phosphate pyrophosphorylase: Daro_3901.
Step 9: Thiamin monophosphate <=> Thiamin diphosphate. ATP + Thiamin monophosphate <=> ADP + Thiamin diphosphate (R00617, EC 2.7.4.16). Catalysed by thiamine-monophosphate kinase: Daro_3740.

## Pyridoxal phosphate biosynthesis, erythrose-4P => pyridoxal-P (module M00124, partly present)
Step 1: D-Erythrose 4-phosphate <=> 4-Phospho-D-erythronate. D-Erythrose 4-phosphate + NAD+ + H2O <=> 4-Phospho-D-erythronate + NADH + H+ (R01825, EC 1.2.1.72). Catalysed by D-erythrose 4-phosphate dehydrogenase: Daro_3593.
Step 2: 4-Phospho-D-erythronate <=> 2-Oxo-3-hydroxy-4-phosphobutanoate. Reaction R04210. No gene is listed for this step.
Step 3: 2-Oxo-3-hydroxy-4-phosphobutanoate <=> O-Phospho-4-hydroxy-L-threonine. O-Phospho-4-hydroxy-L-threonine + 2-Oxoglutarate <=> 2-Oxo-3-hydroxy-4-phosphobutanoate + L-Glutamate (R05085, EC 2.6.1.52). Catalysed by phosphoserine aminotransferase: Daro_0984, Daro_1231.
Step 4: O-Phospho-4-hydroxy-L-threonine <=> 2-Amino-3-oxo-4-phosphonooxybutyrate. O-Phospho-4-hydroxy-L-threonine + NAD+ <=> 2-Amino-3-oxo-4-phosphonooxybutyrate + NADH + H+ (R05681, EC 1.1.1.262). Catalysed by 4-hydroxythreonine-4-phosphate dehydrogenase: Daro_3657.
Step 5: 2-Amino-3-oxo-4-phosphonooxybutyrate <=> 3-Amino-2-oxopropyl phosphate. 2-Amino-3-oxo-4-phosphonooxybutyrate <=> 3-Amino-2-oxopropyl phosphate + CO2 (R07406, EC 1.1.1.262). Catalysed by 4-hydroxythreonine-4-phosphate dehydrogenase: Daro_3657.
Step 6: 3-Amino-2-oxopropyl phosphate <=> Pyridoxine phosphate. 3-Amino-2-oxopropyl phosphate + 1-Deoxy-D-xylulose 5-phosphate <=> Pyridoxine phosphate + Orthophosphate + 2 H2O (R05838, EC 2.6.99.2). Catalysed by pyridoxine 5-phosphate synthase: Daro_2032.
Step 7: Pyridoxine phosphate <=> Pyridoxal phosphate. Reaction R00278. No gene is listed for this step.

## Trans-cinnamate degradation, trans-cinnamate => acetyl-CoA (module M00545, partly present)
Step 1: trans-Cinnamate <=> cis-3-(3-Carboxyethenyl)-3,5-cyclohexadiene-1,2-diol. Reaction R06783. No gene is listed for this step.
Step 2: cis-3-(3-Carboxyethenyl)-3,5-cyclohexadiene-1,2-diol <=> trans-2,3-Dihydroxycinnamate. Reaction R06785. No gene is listed for this step.
Step 3: From the substrate of step 1: trans-Cinnamate <=> trans-3-Hydroxycinnamate. Reaction R06781. No gene is listed for this step.
Step 4: trans-3-Hydroxycinnamate <=> trans-2,3-Dihydroxycinnamate. Reaction R06787. No gene is listed for this step.
Step 5: trans-2,3-Dihydroxycinnamate <=> 2-Hydroxy-6-ketononatrienedioate. trans-2,3-Dihydroxycinnamate + Oxygen <=> 2-Hydroxy-6-ketononatrienedioate (R06788, EC 1.13.11.16). Catalysed by 2,3-dihydroxyphenylpropionate 1,2-dioxygenase: Daro_0901, Daro_1353.
Step 6: 2-Hydroxy-6-ketononatrienedioate <=> 2-Hydroxy-2,4-pentadienoate. 2-Hydroxy-6-ketononatrienedioate + H2O <=> 2-Hydroxy-2,4-pentadienoate + Fumarate (R06789, EC 3.7.1.14). Catalysed by 2-hydroxy-6-oxonona-2,4-dienedioate hydrolase: Daro_0911, Daro_1361.
Step 7: 2-Hydroxy-2,4-pentadienoate <=> 4-Hydroxy-2-oxopentanoate. Reaction R02601 (Daro_0905, Daro_1354, Daro_3242, Daro_2774, Daro_3785), as in step 5 of module M00569.
Step 8: 4-Hydroxy-2-oxopentanoate <=> Acetaldehyde. Reaction R00750 (Daro_3238, Daro_0907, Daro_1356, Daro_3782, Daro_3808), as in step 6 of module M00569.
Step 9: Acetaldehyde <=> Acetyl-CoA. Reaction R00228 (Daro_3239, Daro_0906, Daro_1355, Daro_3783, Daro_3807), as in step 7 of module M00569.

## Methylcitrate cycle (module M00982, partly present)
Step 1: Oxaloacetate + Propanoyl-CoA <=> 2-Methylcitrate. Reaction R00931. No gene is listed for this step.
Step 2: 2-Methylcitrate <=> 2-Methyl-trans-aconitate. Reaction R11263. No gene is listed for this step.
Step 3: 2-Methyl-trans-aconitate <=> (Z)-But-2-ene-1,2,3-tricarboxylate. Reaction R11264. No gene is listed for this step.
Step 4: (Z)-But-2-ene-1,2,3-tricarboxylate <=> (2S,3R)-3-Hydroxybutane-1,2,3-tricarboxylate. (2S,3R)-3-Hydroxybutane-1,2,3-tricarboxylate <=> (Z)-But-2-ene-1,2,3-tricarboxylate + H2O (R04425, EC 4.2.1.99). Catalysed by aconitate hydratase 2 / 2-methylisocitrate dehydratase: Daro_2882.
Step 5: (2S,3R)-3-Hydroxybutane-1,2,3-tricarboxylate <=> Succinate. (2S,3R)-3-Hydroxybutane-1,2,3-tricarboxylate <=> Pyruvate + Succinate (R00409, EC 4.1.3.30). Catalysed by isocitrate/methylisocitrate lyase: Daro_3098.
Step 6: Succinate <=> Fumarate. Reaction R02164 (Daro_1777, Daro_2863, Daro_2862, Daro_2865, Daro_2864, Daro_1776, Daro_1778), as in step 8 of module M00009.
Step 7: Fumarate <=> (S)-Malate. Reaction R01082 (Daro_1627, Daro_2935), as in step 9 of module M00009.
Step 8: (S)-Malate <=> Oxaloacetate. Reaction R00342 (Daro_2867), as in step 10 of module M00009.

## Adenine ribonucleotide degradation, AMP => Urate (module M00958, partly present)
Step 1: AMP <=> IMP. Reaction R00181. No gene is listed for this step.
Step 2: IMP <=> Inosine. IMP + H2O <=> Inosine + Orthophosphate (R01126, EC 3.1.3.5). Catalysed by 5'/3'-nucleotidase: Daro_2524.
Step 3: From the substrate of step 1: AMP <=> Adenosine. AMP + H2O <=> Adenosine + Orthophosphate (R00183, EC 3.1.3.5). Catalysed by 5'/3'-nucleotidase: Daro_2524.
Step 4: Adenosine <=> Inosine. Adenosine + H2O <=> Inosine + Ammonia (R01560, EC 3.5.4.4). Catalysed by purine-nucleoside/S-methyl-5'-thioadenosine phosphorylase / adenosine deaminase: Daro_1605.
Step 5: Inosine <=> Hypoxanthine. Inosine + Orthophosphate <=> Hypoxanthine + alpha-D-Ribose 1-phosphate (R01863, EC 2.4.2.1). Catalysed by purine-nucleoside/S-methyl-5'-thioadenosine phosphorylase / adenosine deaminase: Daro_1605; purine/pyrimidine-nucleoside phosphorylase: Daro_3029.
Step 6: Hypoxanthine <=> Xanthine. Reaction R01768 or R01769. No gene is listed for this step.
Step 7: Xanthine <=> Urate. Reaction R02103 or R02107. No gene is listed for this step.

## CDP-Abe biosynthesis, Glc-1P => CDP-Abe (module M01030, partly present)
Step 1: D-Glucose 1-phosphate <=> CDP-glucose. CTP + D-Glucose 1-phosphate <=> Diphosphate + CDP-glucose (R00956, EC 2.7.7.33). Catalysed by glucose-1-phosphate cytidylyltransferase: Daro_1256.
Step 2: CDP-glucose <=> CDP-4-dehydro-6-deoxy-D-glucose. CDP-glucose <=> CDP-4-dehydro-6-deoxy-D-glucose + H2O (R02426, EC 4.2.1.45). Catalysed by CDP-glucose 4,6-dehydratase: Daro_1257.
Step 3: CDP-4-dehydro-6-deoxy-D-glucose <=> CDP-4-dehydro-3,6-dideoxy-D-glucose. CDP-4-dehydro-3,6-dideoxy-D-glucose + NAD+ + H2O <=> CDP-4-dehydro-6-deoxy-D-glucose + NADH + H+ (R03391, EC 1.17.1.1). Catalysed by CDP-4-dehydro-6-deoxyglucose reductase, E3: Daro_0279, Daro_3237. Alternatively: CDP-4-dehydro-3,6-dideoxy-D-glucose + NADP+ + H2O <=> CDP-4-dehydro-6-deoxy-D-glucose + NADPH + H+ (R03392, EC 1.17.1.1). Catalysed by CDP-4-dehydro-6-deoxyglucose reductase, E3: Daro_0279, Daro_3237.
Step 4: CDP-4-dehydro-3,6-dideoxy-D-glucose <=> CDP-abequose. Reaction R08711. No gene is listed for this step.

## Methionine degradation (module M00035, partly present)
Step 1: L-Methionine <=> S-Adenosyl-L-methionine. Orthophosphate + Diphosphate + S-Adenosyl-L-methionine <=> ATP + L-Methionine + H2O (R00177, EC 2.5.1.6). Catalysed by S-adenosylmethionine synthetase: Daro_0188.
Step 2: S-Adenosyl-L-methionine <=> S-Adenosyl-L-homocysteine. S-Adenosyl-L-methionine + DNA cytosine <=> S-Adenosyl-L-homocysteine + 5-Methylcytosine in DNA (R04858, EC 2.1.1.37). Catalysed by DNA (cytosine-5)-methyltransferase 1: Daro_3525.
Step 3: S-Adenosyl-L-homocysteine <=> L-Homocysteine. S-Adenosyl-L-homocysteine + H2O <=> Adenosine + L-Homocysteine (R00192, EC 3.13.2.1). Catalysed by adenosylhomocysteinase: Daro_0186.
Step 4: L-Serine + L-Homocysteine <=> L-Cystathionine. Reaction R01290. No gene is listed for this step.

## C1-unit interconversion, prokaryotes (module M00140, partly present)
Step 1: Tetrahydrofolate <=> 5,10-Methylenetetrahydrofolate. Reaction R00945 (Daro_0603), as in step 1 of module M00346.
Step 2: 5,10-Methylenetetrahydrofolate <=> 5,10-Methenyltetrahydrofolate. 5,10-Methylenetetrahydrofolate + NADP+ <=> 5,10-Methenyltetrahydrofolate + NADPH (R01220, EC 1.5.1.5). Catalysed by methylenetetrahydrofolate dehydrogenase (NADP+) / methenyltetrahydrofolate cyclohydrolase: Daro_0448.
Step 3: 5,10-Methenyltetrahydrofolate <=> 10-Formyltetrahydrofolate. 5,10-Methenyltetrahydrofolate + H2O <=> 10-Formyltetrahydrofolate + H+ (R01655, EC 3.5.4.9). Catalysed by methylenetetrahydrofolate dehydrogenase (NADP+) / methenyltetrahydrofolate cyclohydrolase: Daro_0448.
Step 4: 10-Formyltetrahydrofolate <=> Tetrahydrofolate. Reaction R00943. No gene is listed for this step.

## Isoleucine biosynthesis, pyruvate => 2-oxobutanoate (module M00535, partly present)
Step 1: Pyruvate <=> (R)-2-Methylmalate. Reaction R07399. No gene is listed for this step.
Step 2: (R)-2-Methylmalate <=> 2-Methylmaleate. (R)-2-Methylmalate <=> 2-Methylmaleate + H2O (R03896, EC 4.2.1.35). Catalysed by 3-isopropylmalate/(R)-2-methylmalate dehydratase large subunit: Daro_0861; 3-isopropylmalate/(R)-2-methylmalate dehydratase small subunit: Daro_0863.
Step 3: 2-Methylmaleate <=> D-erythro-3-Methylmalate. 2-Methylmaleate + H2O <=> D-erythro-3-Methylmalate (R03898, EC 4.2.1.35). Catalysed by 3-isopropylmalate/(R)-2-methylmalate dehydratase large subunit: Daro_0861; 3-isopropylmalate/(R)-2-methylmalate dehydratase small subunit: Daro_0863.
Step 4: D-erythro-3-Methylmalate <=> 2-Oxobutanoate. 2-Oxobutanoate + CO2 + NADH + H+ <=> D-erythro-3-Methylmalate + NAD+ (R00994, EC 1.1.1.85). Catalysed by 3-isopropylmalate dehydrogenase: Daro_0864, Daro_3775.

## Guanine ribonucleotide degradation, GMP => Urate (module M00959, partly present)
Step 1: GMP <=> Guanosine. GMP + H2O <=> Guanosine + Orthophosphate (R01227, EC 3.1.3.5). Catalysed by 5'/3'-nucleotidase: Daro_2524.
Step 2: Guanosine <=> Guanine. Guanosine + Orthophosphate <=> Guanine + alpha-D-Ribose 1-phosphate (R02147, EC 2.4.2.1). Catalysed by purine-nucleoside/S-methyl-5'-thioadenosine phosphorylase / adenosine deaminase: Daro_1605; purine/pyrimidine-nucleoside phosphorylase: Daro_3029.
Step 3: Guanine <=> Xanthine. Guanine + H2O <=> Xanthine + Ammonia (R01676, EC 3.5.4.3). Catalysed by guanine deaminase: Daro_1731.
Step 4: Xanthine <=> Urate. Reaction R02103 or R02107. No gene is listed for this step.

## Thiamine salvage pathway, HMP/HET => TMP (module M00899, partly present)
Step 1: 5-(2-Hydroxyethyl)-4-methylthiazole <=> 4-Methyl-5-(2-phosphooxyethyl)thiazole. Reaction R04448. No gene is listed for this step.
Step 2: New starting compound: 4-Amino-5-hydroxymethyl-2-methylpyrimidine <=> 4-Amino-2-methyl-5-(phosphooxymethyl)pyrimidine. ATP + 4-Amino-5-hydroxymethyl-2-methylpyrimidine <=> ADP + 4-Amino-2-methyl-5-(phosphooxymethyl)pyrimidine (R03471, EC 2.7.1.49). Catalysed by hydroxymethylpyrimidine/phosphomethylpyrimidine kinase: Daro_3900.
Step 3: 4-Amino-2-methyl-5-(phosphooxymethyl)pyrimidine <=> 4-Amino-5-hydroxymethyl-2-methylpyrimidine diphosphate. Reaction R04509 (Daro_3900), as in step 7 of module M00127.
Step 4: 4-Amino-5-hydroxymethyl-2-methylpyrimidine diphosphate + 4-Methyl-5-(2-phosphooxyethyl)thiazole <=> Thiamin monophosphate. 4-Amino-5-hydroxymethyl-2-methylpyrimidine diphosphate + 4-Methyl-5-(2-phosphooxyethyl)thiazole <=> Diphosphate + Thiamin monophosphate (R03223, EC 2.5.1.3). Catalysed by thiamine-phosphate pyrophosphorylase: Daro_3901.

## UDP-MurNAc biosynthesis, anhMurNAc => UDP-MurNAc (module M00996, partly present)
Step 1: 1,6-Anhydro-N-acetyl-beta-muramate <=> N-Acetylmuramic acid 6-phosphate. Reaction R12755. No gene is listed for this step.
Step 2: N-Acetylmuramic acid 6-phosphate <=> N-Acetylmuramate. N-Acetylmuramic acid 6-phosphate + H2O <=> N-Acetylmuramate + Orthophosphate (R11785, EC 3.1.3.105). Catalysed by N-acetyl-D-muramate 6-phosphate phosphatase: Daro_1226.
Step 3: N-Acetylmuramate <=> N-Acetylmuramic acid alpha-1-phosphate. N-Acetylmuramate + ATP <=> N-Acetylmuramic acid alpha-1-phosphate + ADP (R11024, EC 2.7.1.221). Catalysed by N-acetylmuramate 1-kinase: Daro_3660.
Step 4: N-Acetylmuramic acid alpha-1-phosphate <=> UDP-N-acetylmuramate. N-Acetylmuramic acid alpha-1-phosphate + UTP <=> UDP-N-acetylmuramate + Diphosphate (R11025, EC 2.7.7.99). Catalysed by N-acetyl-alpha-D-muramate 1-phosphate uridylyltransferase: Daro_3661.

## Serine biosynthesis, glycerate-3P => serine (module M00020, partly present)
Step 1: 3-Phospho-D-glycerate <=> 3-Phosphonooxypyruvate. Reaction R01513. No gene is listed for this step.
Step 2: 3-Phosphonooxypyruvate <=> O-Phospho-L-serine. O-Phospho-L-serine + 2-Oxoglutarate <=> 3-Phosphonooxypyruvate + L-Glutamate (R04173, EC 2.6.1.52). Catalysed by phosphoserine aminotransferase: Daro_0984, Daro_1231.
Step 3: O-Phospho-L-serine <=> L-Serine. O-Phospho-L-serine + H2O <=> L-Serine + Orthophosphate (R00582, EC 3.1.3.3). Catalysed by phosphoserine phosphatase: Daro_1962; phosphoserine / homoserine phosphotransferase: Daro_0057.

## C10-C20 isoprenoid biosynthesis, bacteria (module M00364, partly present)
Step 1: Dimethylallyl diphosphate + Isopentenyl diphosphate <=> Geranyl diphosphate. Dimethylallyl diphosphate + Isopentenyl diphosphate <=> Diphosphate + Geranyl diphosphate (R01658, EC 2.5.1.1). Catalysed by farnesyl diphosphate synthase: Daro_3060.
Step 2: Geranyl diphosphate + Isopentenyl diphosphate <=> trans,trans-Farnesyl diphosphate. Geranyl diphosphate + Isopentenyl diphosphate <=> Diphosphate + trans,trans-Farnesyl diphosphate (R02003, EC 2.5.1.10). Catalysed by farnesyl diphosphate synthase: Daro_3060.
Step 3: trans,trans-Farnesyl diphosphate + Isopentenyl diphosphate <=> Geranylgeranyl diphosphate. Reaction R02061. No gene is listed for this step.

## Polyamine biosynthesis, arginine => agmatine => putrescine => spermidine (module M00133, partly present)
Step 1: L-Arginine <=> Agmatine. L-Arginine <=> Agmatine + CO2 (R00566, EC 4.1.1.19). Catalysed by arginine decarboxylase: Daro_0578.
Step 2: Agmatine <=> Putrescine. Reaction R01157. No gene is listed for this step.
Step 3: New starting compound: S-Adenosyl-L-methionine <=> S-Adenosylmethioninamine. Reaction R00178. No gene is listed for this step.
Step 4: S-Adenosylmethioninamine + Putrescine <=> Spermidine. S-Adenosylmethioninamine + Putrescine <=> 5'-Methylthioadenosine + Spermidine (R01920, EC 2.5.1.16). Catalysed by spermidine synthase: Daro_0026, Daro_0836, Daro_1722, Daro_3735.

## Propanoyl-CoA metabolism, propanoyl-CoA => succinyl-CoA (module M00741, partly present)
Step 1: Propanoyl-CoA <=> (S)-Methylmalonyl-CoA. ATP + Propanoyl-CoA + HCO3- <=> ADP + Orthophosphate + (S)-Methylmalonyl-CoA (R01859, EC 6.4.1.3). Catalysed by propionyl-CoA carboxylase alpha subunit: Daro_4003; propionyl-CoA carboxylase beta subunit: Daro_4004.
Step 2: (S)-Methylmalonyl-CoA <=> (R)-Methylmalonyl-CoA. Reaction R02765. No gene is listed for this step.
Step 3: (R)-Methylmalonyl-CoA <=> Succinyl-CoA (R00833, EC 5.4.99.2). Catalysed by methylmalonyl-CoA mutase: Daro_4006.

## Glycogen degradation, glycogen => glucose-6P (module M00855, partly present)
Step 1: Starch <=> D-Glucose 1-phosphate. Starch + Orthophosphate <=> Amylose + D-Glucose 1-phosphate (R02111, EC 2.4.1.1). Catalysed by glycogen phosphorylase: Daro_0582; 4-alpha-glucanotransferase: Daro_0583.
Step 2: D-Glucose 1-phosphate <=> D-Glucose 6-phosphate (R08639, EC 5.4.2.2). Catalysed by phosphoglucomutase: Daro_1444; phosphomannomutase / phosphoglucomutase: Daro_3299.

## UDP-L-FucNAc biosynthesis, UDP-GlcNAc => UDP-L-FucNAc (module M00923, partly present)
Step 1: UDP-N-acetyl-alpha-D-glucosamine <=> UDP-2-acetamido-2,6-dideoxy-beta-L-arabino-hexos-4-ulose. UDP-N-acetyl-alpha-D-glucosamine <=> UDP-2-acetamido-2,6-dideoxy-beta-L-arabino-hexos-4-ulose + H2O (R09697, EC 4.2.1.115). Catalysed by UDP-N-acetylglucosamine 4,6-dehydratase: Daro_1264.
Step 2: UDP-2-acetamido-2,6-dideoxy-beta-L-arabino-hexos-4-ulose <=> UDP-2-acetamido-2,6-dideoxy-beta-L-lyxo-4-hexulose. Reaction R12553. No gene is listed for this step.
Step 3: UDP-2-acetamido-2,6-dideoxy-beta-L-lyxo-4-hexulose <=> UDP-2-acetamido-2,6-dideoxy-beta-L-talose. Reaction R12552. No gene is listed for this step.
Step 4: UDP-2-acetamido-2,6-dideoxy-beta-L-talose <=> UDP-N-acetyl-beta-L-fucosamine (R10676, EC 5.1.3.28). Catalysed by UDP-N-acetyl-L-fucosamine synthase: Daro_1265.

## GDP-DDmanHep biosynthesis, sedoheptulose-7P => GDP-DDmanHep (module M01028, partly present)
Step 1: Sedoheptulose 7-phosphate <=> D-glycero-alpha-D-manno-Heptose 7-phosphate (R09769, EC 5.3.1.28). Catalysed by D-sedoheptulose 7-phosphate isomerase: Daro_0501.
Step 2: D-glycero-alpha-D-manno-Heptose 7-phosphate <=> D-glycero-alpha-D-manno-Heptose 1,7-bisphosphate. Reaction R09770. No gene is listed for this step.
Step 3: D-glycero-alpha-D-manno-Heptose 1,7-bisphosphate <=> D-glycero-alpha-D-manno-Heptose 1-phosphate. D-glycero-alpha-D-manno-Heptose 1,7-bisphosphate + H2O <=> D-glycero-alpha-D-manno-Heptose 1-phosphate + Orthophosphate (R09771, EC 3.1.3.83). Catalysed by D-glycero-D-manno-heptose 1,7-bisphosphate phosphatase: Daro_3536.
Step 4: D-glycero-alpha-D-manno-Heptose 1-phosphate <=> GDP-D-glycero-alpha-D-manno-heptose. Reaction R09772. No gene is listed for this step.

## UDP-GalNAcA biosynthesis, UDP-GlcNAc => UDP-GalNAcA (module M01036, partly present)
Step 1: UDP-N-acetyl-alpha-D-glucosamine <=> UDP-N-acetyl-2-amino-2-deoxy-D-glucuronate. UDP-N-acetyl-alpha-D-glucosamine + 2 NAD+ + H2O <=> UDP-N-acetyl-2-amino-2-deoxy-D-glucuronate + 2 NADH + 2 H+ (R00421, EC 1.1.1.136). Catalysed by UDP-N-acetyl-D-glucosamine/UDP-N-acetyl-D-galactosamine dehydrogenase: Daro_2440.
Step 2: UDP-N-acetyl-2-amino-2-deoxy-D-glucuronate <=> UDP-N-acetyl-D-galactosaminuronic acid. Reaction R08706. No gene is listed for this step.
Step 3: From the substrate of step 1: UDP-N-acetyl-alpha-D-glucosamine <=> UDP-N-acetyl-D-galactosamine. Reaction R00418. No gene is listed for this step.
